Pathway: Xylene degradation - Geobacillus sp. C56-T3
KEGG pathway gct00622
Organism: Geobacillus sp. C56-T3 (Prokaryotes > Bacteria > Bacilli > Geobacillus)
The steps and any description are KEGG's general ones. This genome's genes are matched to them by orthology.
Class: Metabolism > Xenobiotics biodegradation and metabolism

## Reactions
- 2-Hydroxy-2,4-pentadienoate => 4-Hydroxy-2-oxopentanoate. 2-Hydroxy-2,4-pentadienoate + H2O <=> 4-Hydroxy-2-oxopentanoate (R02601, EC 4.2.1.80). Catalysed by 2-keto-4-pentenoate hydratase: GC56T3_2057.
- 4-Hydroxy-2-oxopentanoate => Pyruvate + Acetaldehyde. Acetaldehyde + Pyruvate <=> 4-Hydroxy-2-oxopentanoate (R00750, EC 4.1.3.39). Catalysed by 4-hydroxy-2-oxovalerate/4-hydroxy-2-oxohexanoate aldolase: GC56T3_2055.
- Acetaldehyde <=> Acetyl-CoA. Acetaldehyde + CoA + NAD+ <=> Acetyl-CoA + NADH + H+ (R00228, EC 1.2.1.10). Catalysed by acetaldehyde dehydrogenase: GC56T3_2056.
- 2-Hydroxy-5-methyl-cis,cis-muconic semialdehyde => 2-Hydroxy-5-methyl-cis,cis-muconate. 2-Hydroxy-5-methyl-cis,cis-muconic semialdehyde + NAD+ + H2O <=> 2-Hydroxy-5-methyl-cis,cis-muconate + NADH + H+ (R05353, EC 1.2.1.85). Catalysed by aminomuconate-semialdehyde/2-hydroxymuconate-6-semialdehyde dehydrogenase: GC56T3_2058.
- 2-Hydroxy-5-methyl-cis,cis-muconate <=> 2-Oxo-5-methyl-cis-muconate (R05389, EC 5.3.2.6). Catalysed by 4-oxalocrotonate tautomerase: GC56T3_2053, GC56T3_3393.
- 2-Oxo-5-methyl-cis-muconate => 2-Hydroxy-cis-hex-2,4-dienoate. 2-Oxo-5-methyl-cis-muconate <=> 2-Hydroxy-cis-hex-2,4-dienoate + CO2 (R05374, EC 4.1.1.77). Catalysed by 2-oxo-3-hexenedioate decarboxylase: GC56T3_2054.
- 4-Hydroxy-2-oxohexanoic acid => Pyruvate + Propanal. Propanal + Pyruvate <=> 4-Hydroxy-2-oxohexanoic acid (R05298, EC 4.1.3.43). Catalysed by 4-hydroxy-2-oxovalerate/4-hydroxy-2-oxohexanoate aldolase: GC56T3_2055.
